Model Exported from COBRA Toolbox (emilpaulitz/PCM): Water-water cycle (part 105 of 206)
Organism: an organism or community that the file does not name
4779 reactions and 70 genes.

2427. photosystem II, EC 1.10.3.9
   2 H2O, water [chloroplast] + 4 H+, proton [chloroplast] + 4 Photon [chloroplast] + 2 Plastoquinone-9 [chloroplast] + 0.00847227 prot_G00024 [chloroplast] + 0.00585607 prot_G00137 [chloroplast] + 0.00852701 prot_G00232 [chloroplast] + 0.0043989 prot_G00284 [chloroplast] + 0.00411388 prot_G00503 [chloroplast] + 0.00354605 prot_G00579 [chloroplast] + 0.0105973 prot_G00800 [chloroplast] + 0.00334461 prot_G00816 [chloroplast] + 0.00721216 prot_G01079 [chloroplast] + 0.0266649 prot_G01619 [chloroplast] + 0.0033811 prot_G01636 [chloroplast] + 0.0118793 prot_G01726 [chloroplast] + 0.0170967 prot_G01731 [chloroplast] + 0.0144323 prot_P56761 [chloroplast] + 0.00342562 prot_P56779 [chloroplast] + 0.00150243 prot_P56781 [chloroplast] + 0.0025454 prot_P56782 [chloroplast] + 0.00239724 prot_P56790 [chloroplast] + 0.00163125 prot_P60129 [chloroplast] + 0.00139477 prot_P61839 [chloroplast] + 0.00161446 prot_P62095 [chloroplast] + 0.00152104 prot_P62100 [chloroplast] + 0.00138054 prot_P62109 [chloroplast] + 0.00172321 prot_P62113 [chloroplast] => O2, oxygen [chloroplast] + 4 H+, proton [thylakoidLumen] + 2 Plastoquinol-9 [chloroplast]
   Genes: ATTanz_1_CG10040 and ATTanz_1_CG10500 and ATTanz_1_CG11040 and ATTanz_1_CG11450 and ATTanz_1_1G15490 and ATTanz_1_1G42390 and ATTanz_1_1G59910 and ATTanz_1_1G70640 and ATTanz_1_2G14190 and ATTanz_1_2G29960 and ATTanz_1_3G30260 and ATTanz_1_3G46540 and ATTanz_1_4G28350 and AtCg00070 and AtCg00080 and AtCg00220 and AtCg00270 and AtCg00300 and AtCg00550 and AtCg00560 and AtCg00570 and AtCg00580 and AtCg00690 and AtCg00700

2428. photosystem II, EC 1.10.3.9
   2 H2O, water [chloroplast] + 4 H+, proton [chloroplast] + 4 Photon [chloroplast] + 2 Plastoquinone-9 [chloroplast] + 0.00847227 prot_G00024 [chloroplast] + 0.00585607 prot_G00137 [chloroplast] + 0.00852701 prot_G00232 [chloroplast] + 0.0043989 prot_G00284 [chloroplast] + 0.00411388 prot_G00503 [chloroplast] + 0.00354605 prot_G00579 [chloroplast] + 0.0105973 prot_G00800 [chloroplast] + 0.00334461 prot_G00816 [chloroplast] + 0.00721216 prot_G01079 [chloroplast] + 0.0170967 prot_G01601 [chloroplast] + 0.0266649 prot_G01619 [chloroplast] + 0.0033811 prot_G01722 [chloroplast] + 0.0118793 prot_G01726 [chloroplast] + 0.0144323 prot_P56761 [chloroplast] + 0.00342562 prot_P56779 [chloroplast] + 0.00150243 prot_P56781 [chloroplast] + 0.0025454 prot_P56782 [chloroplast] + 0.00239724 prot_P56790 [chloroplast] + 0.00163125 prot_P60129 [chloroplast] + 0.00139477 prot_P61839 [chloroplast] + 0.00161446 prot_P62095 [chloroplast] + 0.00152104 prot_P62100 [chloroplast] + 0.00138054 prot_P62109 [chloroplast] + 0.00172321 prot_P62113 [chloroplast] => O2, oxygen [chloroplast] + 4 H+, proton [thylakoidLumen] + 2 Plastoquinol-9 [chloroplast]
   Genes: ATTanz_1_CG10040 and ATTanz_1_CG10500 and ATTanz_1_CG11030 and ATTanz_1_CG11460 and ATTanz_1_1G15490 and ATTanz_1_1G42390 and ATTanz_1_1G59910 and ATTanz_1_1G70640 and ATTanz_1_2G14190 and ATTanz_1_2G29960 and ATTanz_1_3G30260 and ATTanz_1_3G46540 and ATTanz_1_4G28350 and AtCg00070 and AtCg00080 and AtCg00220 and AtCg00270 and AtCg00300 and AtCg00550 and AtCg00560 and AtCg00570 and AtCg00580 and AtCg00690 and AtCg00700

2429. photosystem II, EC 1.10.3.9
   2 H2O, water [chloroplast] + 4 H+, proton [chloroplast] + 4 Photon [chloroplast] + 2 Plastoquinone-9 [chloroplast] + 0.00847227 prot_G00024 [chloroplast] + 0.00585607 prot_G00137 [chloroplast] + 0.00852701 prot_G00232 [chloroplast] + 0.0043989 prot_G00284 [chloroplast] + 0.00411388 prot_G00503 [chloroplast] + 0.00354605 prot_G00579 [chloroplast] + 0.0105973 prot_G00800 [chloroplast] + 0.00334461 prot_G00816 [chloroplast] + 0.00721216 prot_G01079 [chloroplast] + 0.0106965 prot_G01588 [chloroplast] + 0.0170967 prot_G01601 [chloroplast] + 0.0033811 prot_G01636 [chloroplast] + 0.0266649 prot_G01696 [chloroplast] + 0.0144323 prot_P56761 [chloroplast] + 0.00342562 prot_P56779 [chloroplast] + 0.00150243 prot_P56781 [chloroplast] + 0.0025454 prot_P56782 [chloroplast] + 0.00239724 prot_P56790 [chloroplast] + 0.00163125 prot_P60129 [chloroplast] + 0.00139477 prot_P61839 [chloroplast] + 0.00161446 prot_P62095 [chloroplast] + 0.00152104 prot_P62100 [chloroplast] + 0.00138054 prot_P62109 [chloroplast] + 0.00172321 prot_P62113 [chloroplast] => O2, oxygen [chloroplast] + 4 H+, proton [thylakoidLumen] + 2 Plastoquinol-9 [chloroplast]
   Genes: ATTanz_1_CG10360 and ATTanz_1_CG10590 and ATTanz_1_CG11030 and ATTanz_1_CG11040 and ATTanz_1_1G15490 and ATTanz_1_1G42390 and ATTanz_1_1G59910 and ATTanz_1_1G70640 and ATTanz_1_2G14190 and ATTanz_1_2G29960 and ATTanz_1_3G30260 and ATTanz_1_3G46540 and ATTanz_1_4G28350 and AtCg00070 and AtCg00080 and AtCg00220 and AtCg00270 and AtCg00300 and AtCg00550 and AtCg00560 and AtCg00570 and AtCg00580 and AtCg00690 and AtCg00700

2430. photosystem II, EC 1.10.3.9
   2 H2O, water [chloroplast] + 4 H+, proton [chloroplast] + 4 Photon [chloroplast] + 2 Plastoquinone-9 [chloroplast] + 0.00847227 prot_G00024 [chloroplast] + 0.00585607 prot_G00137 [chloroplast] + 0.00852701 prot_G00232 [chloroplast] + 0.0043989 prot_G00284 [chloroplast] + 0.00411388 prot_G00503 [chloroplast] + 0.00354605 prot_G00579 [chloroplast] + 0.0105973 prot_G00800 [chloroplast] + 0.00334461 prot_G00816 [chloroplast] + 0.00721216 prot_G01079 [chloroplast] + 0.0118793 prot_G01589 [chloroplast] + 0.0033811 prot_G01636 [chloroplast] + 0.0170967 prot_G01673 [chloroplast] + 0.014829 prot_G01779 [chloroplast] + 0.0144323 prot_P56761 [chloroplast] + 0.00342562 prot_P56779 [chloroplast] + 0.00150243 prot_P56781 [chloroplast] + 0.0025454 prot_P56782 [chloroplast] + 0.00239724 prot_P56790 [chloroplast] + 0.00163125 prot_P60129 [chloroplast] + 0.00139477 prot_P61839 [chloroplast] + 0.00161446 prot_P62095 [chloroplast] + 0.00152104 prot_P62100 [chloroplast] + 0.00138054 prot_P62109 [chloroplast] + 0.00172321 prot_P62113 [chloroplast] => O2, oxygen [chloroplast] + 4 H+, proton [thylakoidLumen] + 2 Plastoquinol-9 [chloroplast]
   Genes: ATTanz_1_CG10300 and ATTanz_1_CG10430 and ATTanz_1_CG11040 and ATTanz_1_CG11250 and ATTanz_1_1G15490 and ATTanz_1_1G42390 and ATTanz_1_1G59910 and ATTanz_1_1G70640 and ATTanz_1_2G14190 and ATTanz_1_2G29960 and ATTanz_1_3G30260 and ATTanz_1_3G46540 and ATTanz_1_4G28350 and AtCg00070 and AtCg00080 and AtCg00220 and AtCg00270 and AtCg00300 and AtCg00550 and AtCg00560 and AtCg00570 and AtCg00580 and AtCg00690 and AtCg00700

2431. photosystem II, EC 1.10.3.9
   2 H2O, water [chloroplast] + 4 H+, proton [chloroplast] + 4 Photon [chloroplast] + 2 Plastoquinone-9 [chloroplast] + 0.00847227 prot_G00024 [chloroplast] + 0.00585607 prot_G00137 [chloroplast] + 0.00852701 prot_G00232 [chloroplast] + 0.0043989 prot_G00284 [chloroplast] + 0.00411388 prot_G00503 [chloroplast] + 0.00354605 prot_G00579 [chloroplast] + 0.0105973 prot_G00800 [chloroplast] + 0.00334461 prot_G00816 [chloroplast] + 0.00721216 prot_G01079 [chloroplast] + 0.0118793 prot_G01589 [chloroplast] + 0.0170967 prot_G01601 [chloroplast] + 0.0033811 prot_G01664 [chloroplast] + 0.014829 prot_G01779 [chloroplast] + 0.0144323 prot_P56761 [chloroplast] + 0.00342562 prot_P56779 [chloroplast] + 0.00150243 prot_P56781 [chloroplast] + 0.0025454 prot_P56782 [chloroplast] + 0.00239724 prot_P56790 [chloroplast] + 0.00163125 prot_P60129 [chloroplast] + 0.00139477 prot_P61839 [chloroplast] + 0.00161446 prot_P62095 [chloroplast] + 0.00152104 prot_P62100 [chloroplast] + 0.00138054 prot_P62109 [chloroplast] + 0.00172321 prot_P62113 [chloroplast] => O2, oxygen [chloroplast] + 4 H+, proton [thylakoidLumen] + 2 Plastoquinol-9 [chloroplast]
   Genes: ATTanz_1_CG10300 and ATTanz_1_CG10430 and ATTanz_1_CG11030 and ATTanz_1_CG11260 and ATTanz_1_1G15490 and ATTanz_1_1G42390 and ATTanz_1_1G59910 and ATTanz_1_1G70640 and ATTanz_1_2G14190 and ATTanz_1_2G29960 and ATTanz_1_3G30260 and ATTanz_1_3G46540 and ATTanz_1_4G28350 and AtCg00070 and AtCg00080 and AtCg00220 and AtCg00270 and AtCg00300 and AtCg00550 and AtCg00560 and AtCg00570 and AtCg00580 and AtCg00690 and AtCg00700

2432. photosystem II, EC 1.10.3.9
   2 H2O, water [chloroplast] + 4 H+, proton [chloroplast] + 4 Photon [chloroplast] + 2 Plastoquinone-9 [chloroplast] + 0.00847227 prot_G00024 [chloroplast] + 0.00585607 prot_G00137 [chloroplast] + 0.00852701 prot_G00232 [chloroplast] + 0.0043989 prot_G00284 [chloroplast] + 0.00411388 prot_G00503 [chloroplast] + 0.00354605 prot_G00579 [chloroplast] + 0.0105973 prot_G00800 [chloroplast] + 0.00334461 prot_G00816 [chloroplast] + 0.00721216 prot_G01079 [chloroplast] + 0.0033811 prot_G01568 [chloroplast] + 0.0118793 prot_G01589 [chloroplast] + 0.0167511 prot_G01767 [chloroplast] + 0.014829 prot_G01779 [chloroplast] + 0.0144323 prot_P56761 [chloroplast] + 0.00342562 prot_P56779 [chloroplast] + 0.00150243 prot_P56781 [chloroplast] + 0.0025454 prot_P56782 [chloroplast] + 0.00239724 prot_P56790 [chloroplast] + 0.00163125 prot_P60129 [chloroplast] + 0.00139477 prot_P61839 [chloroplast] + 0.00161446 prot_P62095 [chloroplast] + 0.00152104 prot_P62100 [chloroplast] + 0.00138054 prot_P62109 [chloroplast] + 0.00172321 prot_P62113 [chloroplast] => O2, oxygen [chloroplast] + 4 H+, proton [thylakoidLumen] + 2 Plastoquinol-9 [chloroplast]
   Genes: ATTanz_1_CG10300 and ATTanz_1_CG10430 and ATTanz_1_CG10940 and ATTanz_1_CG11350 and ATTanz_1_1G15490 and ATTanz_1_1G42390 and ATTanz_1_1G59910 and ATTanz_1_1G70640 and ATTanz_1_2G14190 and ATTanz_1_2G29960 and ATTanz_1_3G30260 and ATTanz_1_3G46540 and ATTanz_1_4G28350 and AtCg00070 and AtCg00080 and AtCg00220 and AtCg00270 and AtCg00300 and AtCg00550 and AtCg00560 and AtCg00570 and AtCg00580 and AtCg00690 and AtCg00700

2433. photosystem II, EC 1.10.3.9
   2 H2O, water [chloroplast] + 4 H+, proton [chloroplast] + 4 Photon [chloroplast] + 2 Plastoquinone-9 [chloroplast] + 0.00847227 prot_G00024 [chloroplast] + 0.00585607 prot_G00137 [chloroplast] + 0.00852701 prot_G00232 [chloroplast] + 0.0043989 prot_G00284 [chloroplast] + 0.00411388 prot_G00503 [chloroplast] + 0.00354605 prot_G00579 [chloroplast] + 0.0105973 prot_G00800 [chloroplast] + 0.00334461 prot_G00816 [chloroplast] + 0.00721216 prot_G01079 [chloroplast] + 0.0118793 prot_G01589 [chloroplast] + 0.0170967 prot_G01639 [chloroplast] + 0.0033811 prot_G01765 [chloroplast] + 0.014829 prot_G01779 [chloroplast] + 0.0144323 prot_P56761 [chloroplast] + 0.00342562 prot_P56779 [chloroplast] + 0.00150243 prot_P56781 [chloroplast] + 0.0025454 prot_P56782 [chloroplast] + 0.00239724 prot_P56790 [chloroplast] + 0.00163125 prot_P60129 [chloroplast] + 0.00139477 prot_P61839 [chloroplast] + 0.00161446 prot_P62095 [chloroplast] + 0.00152104 prot_P62100 [chloroplast] + 0.00138054 prot_P62109 [chloroplast] + 0.00172321 prot_P62113 [chloroplast] => O2, oxygen [chloroplast] + 4 H+, proton [thylakoidLumen] + 2 Plastoquinol-9 [chloroplast]
   Genes: ATTanz_1_CG10300 and ATTanz_1_CG10430 and ATTanz_1_CG10930 and ATTanz_1_CG11360 and ATTanz_1_1G15490 and ATTanz_1_1G42390 and ATTanz_1_1G59910 and ATTanz_1_1G70640 and ATTanz_1_2G14190 and ATTanz_1_2G29960 and ATTanz_1_3G30260 and ATTanz_1_3G46540 and ATTanz_1_4G28350 and AtCg00070 and AtCg00080 and AtCg00220 and AtCg00270 and AtCg00300 and AtCg00550 and AtCg00560 and AtCg00570 and AtCg00580 and AtCg00690 and AtCg00700

2434. photosystem II, EC 1.10.3.9
   2 H2O, water [chloroplast] + 4 H+, proton [chloroplast] + 4 Photon [chloroplast] + 2 Plastoquinone-9 [chloroplast] + 0.00847227 prot_G00024 [chloroplast] + 0.00585607 prot_G00137 [chloroplast] + 0.00852701 prot_G00232 [chloroplast] + 0.0043989 prot_G00284 [chloroplast] + 0.00411388 prot_G00503 [chloroplast] + 0.00354605 prot_G00579 [chloroplast] + 0.0105973 prot_G00800 [chloroplast] + 0.00334461 prot_G00816 [chloroplast] + 0.00721216 prot_G01079 [chloroplast] + 0.0033811 prot_G01636 [chloroplast] + 0.0170967 prot_G01673 [chloroplast] + 0.0266649 prot_G01698 [chloroplast] + 0.0118793 prot_G01706 [chloroplast] + 0.0144323 prot_P56761 [chloroplast] + 0.00342562 prot_P56779 [chloroplast] + 0.00150243 prot_P56781 [chloroplast] + 0.0025454 prot_P56782 [chloroplast] + 0.00239724 prot_P56790 [chloroplast] + 0.00163125 prot_P60129 [chloroplast] + 0.00139477 prot_P61839 [chloroplast] + 0.00161446 prot_P62095 [chloroplast] + 0.00152104 prot_P62100 [chloroplast] + 0.00138054 prot_P62109 [chloroplast] + 0.00172321 prot_P62113 [chloroplast] => O2, oxygen [chloroplast] + 4 H+, proton [thylakoidLumen] + 2 Plastoquinol-9 [chloroplast]
   Genes: ATTanz_1_CG10190 and ATTanz_1_CG10540 and ATTanz_1_CG11040 and ATTanz_1_CG11250 and ATTanz_1_1G15490 and ATTanz_1_1G42390 and ATTanz_1_1G59910 and ATTanz_1_1G70640 and ATTanz_1_2G14190 and ATTanz_1_2G29960 and ATTanz_1_3G30260 and ATTanz_1_3G46540 and ATTanz_1_4G28350 and AtCg00070 and AtCg00080 and AtCg00220 and AtCg00270 and AtCg00300 and AtCg00550 and AtCg00560 and AtCg00570 and AtCg00580 and AtCg00690 and AtCg00700

2435. photosystem II, EC 1.10.3.9
   2 H2O, water [chloroplast] + 4 H+, proton [chloroplast] + 4 Photon [chloroplast] + 2 Plastoquinone-9 [chloroplast] + 0.00847227 prot_G00024 [chloroplast] + 0.00585607 prot_G00137 [chloroplast] + 0.00852701 prot_G00232 [chloroplast] + 0.0043989 prot_G00284 [chloroplast] + 0.00411388 prot_G00503 [chloroplast] + 0.00354605 prot_G00579 [chloroplast] + 0.00334461 prot_G00816 [chloroplast] + 0.00721216 prot_G01079 [chloroplast] + 0.0106338 prot_G01365 [chloroplast] + 0.0118793 prot_G01575 [chloroplast] + 0.0266649 prot_G01696 [chloroplast] + 0.0170967 prot_G01731 [chloroplast] + 0.0033811 prot_G01765 [chloroplast] + 0.0144323 prot_P56761 [chloroplast] + 0.00342562 prot_P56779 [chloroplast] + 0.00150243 prot_P56781 [chloroplast] + 0.0025454 prot_P56782 [chloroplast] + 0.00239724 prot_P56790 [chloroplast] + 0.00163125 prot_P60129 [chloroplast] + 0.00139477 prot_P61839 [chloroplast] + 0.00161446 prot_P62095 [chloroplast] + 0.00152104 prot_P62100 [chloroplast] + 0.00138054 prot_P62109 [chloroplast] + 0.00172321 prot_P62113 [chloroplast] => O2, oxygen [chloroplast] + 4 H+, proton [thylakoidLumen] + 2 Plastoquinol-9 [chloroplast]
   Genes: ATTanz_1_CG10110 and ATTanz_1_CG10590 and ATTanz_1_CG11360 and ATTanz_1_CG11450 and ATTanz_1_1G15490 and ATTanz_1_1G42390 and ATTanz_1_1G59910 and ATTanz_1_1G70640 and ATTanz_1_2G14190 and ATTanz_1_2G29960 and ATTanz_1_3G30260 and ATTanz_1_4G28350 and ATTanz_1_5G66040 and AtCg00070 and AtCg00080 and AtCg00220 and AtCg00270 and AtCg00300 and AtCg00550 and AtCg00560 and AtCg00570 and AtCg00580 and AtCg00690 and AtCg00700

2436. photosystem II, EC 1.10.3.9
   2 H2O, water [chloroplast] + 4 H+, proton [chloroplast] + 4 Photon [chloroplast] + 2 Plastoquinone-9 [chloroplast] + 0.00847227 prot_G00024 [chloroplast] + 0.00585607 prot_G00137 [chloroplast] + 0.00852701 prot_G00232 [chloroplast] + 0.0043989 prot_G00284 [chloroplast] + 0.00411388 prot_G00503 [chloroplast] + 0.00354605 prot_G00579 [chloroplast] + 0.0105973 prot_G00800 [chloroplast] + 0.00334461 prot_G00816 [chloroplast] + 0.00721216 prot_G01079 [chloroplast] + 0.0170967 prot_G01601 [chloroplast] + 0.0033811 prot_G01664 [chloroplast] + 0.0266649 prot_G01698 [chloroplast] + 0.0118793 prot_G01706 [chloroplast] + 0.0144323 prot_P56761 [chloroplast] + 0.00342562 prot_P56779 [chloroplast] + 0.00150243 prot_P56781 [chloroplast] + 0.0025454 prot_P56782 [chloroplast] + 0.00239724 prot_P56790 [chloroplast] + 0.00163125 prot_P60129 [chloroplast] + 0.00139477 prot_P61839 [chloroplast] + 0.00161446 prot_P62095 [chloroplast] + 0.00152104 prot_P62100 [chloroplast] + 0.00138054 prot_P62109 [chloroplast] + 0.00172321 prot_P62113 [chloroplast] => O2, oxygen [chloroplast] + 4 H+, proton [thylakoidLumen] + 2 Plastoquinol-9 [chloroplast]
   Genes: ATTanz_1_CG10190 and ATTanz_1_CG10540 and ATTanz_1_CG11030 and ATTanz_1_CG11260 and ATTanz_1_1G15490 and ATTanz_1_1G42390 and ATTanz_1_1G59910 and ATTanz_1_1G70640 and ATTanz_1_2G14190 and ATTanz_1_2G29960 and ATTanz_1_3G30260 and ATTanz_1_3G46540 and ATTanz_1_4G28350 and AtCg00070 and AtCg00080 and AtCg00220 and AtCg00270 and AtCg00300 and AtCg00550 and AtCg00560 and AtCg00570 and AtCg00580 and AtCg00690 and AtCg00700

2437. photosystem II, EC 1.10.3.9
   2 H2O, water [chloroplast] + 4 H+, proton [chloroplast] + 4 Photon [chloroplast] + 2 Plastoquinone-9 [chloroplast] + 0.00847227 prot_G00024 [chloroplast] + 0.00585607 prot_G00137 [chloroplast] + 0.00852701 prot_G00232 [chloroplast] + 0.0043989 prot_G00284 [chloroplast] + 0.00411388 prot_G00503 [chloroplast] + 0.00354605 prot_G00579 [chloroplast] + 0.0105973 prot_G00800 [chloroplast] + 0.00334461 prot_G00816 [chloroplast] + 0.00721216 prot_G01079 [chloroplast] + 0.0033811 prot_G01568 [chloroplast] + 0.0266649 prot_G01698 [chloroplast] + 0.0118793 prot_G01706 [chloroplast] + 0.0167511 prot_G01767 [chloroplast] + 0.0144323 prot_P56761 [chloroplast] + 0.00342562 prot_P56779 [chloroplast] + 0.00150243 prot_P56781 [chloroplast] + 0.0025454 prot_P56782 [chloroplast] + 0.00239724 prot_P56790 [chloroplast] + 0.00163125 prot_P60129 [chloroplast] + 0.00139477 prot_P61839 [chloroplast] + 0.00161446 prot_P62095 [chloroplast] + 0.00152104 prot_P62100 [chloroplast] + 0.00138054 prot_P62109 [chloroplast] + 0.00172321 prot_P62113 [chloroplast] => O2, oxygen [chloroplast] + 4 H+, proton [thylakoidLumen] + 2 Plastoquinol-9 [chloroplast]
   Genes: ATTanz_1_CG10190 and ATTanz_1_CG10540 and ATTanz_1_CG10940 and ATTanz_1_CG11350 and ATTanz_1_1G15490 and ATTanz_1_1G42390 and ATTanz_1_1G59910 and ATTanz_1_1G70640 and ATTanz_1_2G14190 and ATTanz_1_2G29960 and ATTanz_1_3G30260 and ATTanz_1_3G46540 and ATTanz_1_4G28350 and AtCg00070 and AtCg00080 and AtCg00220 and AtCg00270 and AtCg00300 and AtCg00550 and AtCg00560 and AtCg00570 and AtCg00580 and AtCg00690 and AtCg00700

2438. photosystem II, EC 1.10.3.9
   2 H2O, water [chloroplast] + 4 H+, proton [chloroplast] + 4 Photon [chloroplast] + 2 Plastoquinone-9 [chloroplast] + 0.00847227 prot_G00024 [chloroplast] + 0.00585607 prot_G00137 [chloroplast] + 0.00852701 prot_G00232 [chloroplast] + 0.0043989 prot_G00284 [chloroplast] + 0.00411388 prot_G00503 [chloroplast] + 0.00354605 prot_G00579 [chloroplast] + 0.0105973 prot_G00800 [chloroplast] + 0.00334461 prot_G00816 [chloroplast] + 0.00721216 prot_G01079 [chloroplast] + 0.0170967 prot_G01639 [chloroplast] + 0.0266649 prot_G01698 [chloroplast] + 0.0118793 prot_G01706 [chloroplast] + 0.0033811 prot_G01765 [chloroplast] + 0.0144323 prot_P56761 [chloroplast] + 0.00342562 prot_P56779 [chloroplast] + 0.00150243 prot_P56781 [chloroplast] + 0.0025454 prot_P56782 [chloroplast] + 0.00239724 prot_P56790 [chloroplast] + 0.00163125 prot_P60129 [chloroplast] + 0.00139477 prot_P61839 [chloroplast] + 0.00161446 prot_P62095 [chloroplast] + 0.00152104 prot_P62100 [chloroplast] + 0.00138054 prot_P62109 [chloroplast] + 0.00172321 prot_P62113 [chloroplast] => O2, oxygen [chloroplast] + 4 H+, proton [thylakoidLumen] + 2 Plastoquinol-9 [chloroplast]
   Genes: ATTanz_1_CG10190 and ATTanz_1_CG10540 and ATTanz_1_CG10930 and ATTanz_1_CG11360 and ATTanz_1_1G15490 and ATTanz_1_1G42390 and ATTanz_1_1G59910 and ATTanz_1_1G70640 and ATTanz_1_2G14190 and ATTanz_1_2G29960 and ATTanz_1_3G30260 and ATTanz_1_3G46540 and ATTanz_1_4G28350 and AtCg00070 and AtCg00080 and AtCg00220 and AtCg00270 and AtCg00300 and AtCg00550 and AtCg00560 and AtCg00570 and AtCg00580 and AtCg00690 and AtCg00700

2439. photosystem II, EC 1.10.3.9
   2 H2O, water [chloroplast] + 4 H+, proton [chloroplast] + 4 Photon [chloroplast] + 2 Plastoquinone-9 [chloroplast] + 0.00847227 prot_G00024 [chloroplast] + 0.00585607 prot_G00137 [chloroplast] + 0.00852701 prot_G00232 [chloroplast] + 0.0043989 prot_G00284 [chloroplast] + 0.00411388 prot_G00503 [chloroplast] + 0.00354605 prot_G00579 [chloroplast] + 0.0105973 prot_G00800 [chloroplast] + 0.00334461 prot_G00816 [chloroplast] + 0.00721216 prot_G01079 [chloroplast] + 0.0118793 prot_G01575 [chloroplast] + 0.0266649 prot_G01619 [chloroplast] + 0.0170967 prot_G01673 [chloroplast] + 0.0033811 prot_G01740 [chloroplast] + 0.0144323 prot_P56761 [chloroplast] + 0.00342562 prot_P56779 [chloroplast] + 0.00150243 prot_P56781 [chloroplast] + 0.0025454 prot_P56782 [chloroplast] + 0.00239724 prot_P56790 [chloroplast] + 0.00163125 prot_P60129 [chloroplast] + 0.00139477 prot_P61839 [chloroplast] + 0.00161446 prot_P62095 [chloroplast] + 0.00152104 prot_P62100 [chloroplast] + 0.00138054 prot_P62109 [chloroplast] + 0.00172321 prot_P62113 [chloroplast] => O2, oxygen [chloroplast] + 4 H+, proton [thylakoidLumen] + 2 Plastoquinol-9 [chloroplast]
   Genes: ATTanz_1_CG10110 and ATTanz_1_CG10500 and ATTanz_1_CG11160 and ATTanz_1_CG11250 and ATTanz_1_1G15490 and ATTanz_1_1G42390 and ATTanz_1_1G59910 and ATTanz_1_1G70640 and ATTanz_1_2G14190 and ATTanz_1_2G29960 and ATTanz_1_3G30260 and ATTanz_1_3G46540 and ATTanz_1_4G28350 and AtCg00070 and AtCg00080 and AtCg00220 and AtCg00270 and AtCg00300 and AtCg00550 and AtCg00560 and AtCg00570 and AtCg00580 and AtCg00690 and AtCg00700

2440. photosystem II, EC 1.10.3.9
   2 H2O, water [chloroplast] + 4 H+, proton [chloroplast] + 4 Photon [chloroplast] + 2 Plastoquinone-9 [chloroplast] + 0.00847227 prot_G00024 [chloroplast] + 0.00585607 prot_G00137 [chloroplast] + 0.00852701 prot_G00232 [chloroplast] + 0.0043989 prot_G00284 [chloroplast] + 0.00411388 prot_G00503 [chloroplast] + 0.00354605 prot_G00579 [chloroplast] + 0.0105973 prot_G00800 [chloroplast] + 0.00334461 prot_G00816 [chloroplast] + 0.00721216 prot_G01079 [chloroplast] + 0.0118793 prot_G01575 [chloroplast] + 0.0266649 prot_G01619 [chloroplast] + 0.0033811 prot_G01664 [chloroplast] + 0.0170967 prot_G01717 [chloroplast] + 0.0144323 prot_P56761 [chloroplast] + 0.00342562 prot_P56779 [chloroplast] + 0.00150243 prot_P56781 [chloroplast] + 0.0025454 prot_P56782 [chloroplast] + 0.00239724 prot_P56790 [chloroplast] + 0.00163125 prot_P60129 [chloroplast] + 0.00139477 prot_P61839 [chloroplast] + 0.00161446 prot_P62095 [chloroplast] + 0.00152104 prot_P62100 [chloroplast] + 0.00138054 prot_P62109 [chloroplast] + 0.00172321 prot_P62113 [chloroplast] => O2, oxygen [chloroplast] + 4 H+, proton [thylakoidLumen] + 2 Plastoquinol-9 [chloroplast]
   Genes: ATTanz_1_CG10110 and ATTanz_1_CG10500 and ATTanz_1_CG11150 and ATTanz_1_CG11260 and ATTanz_1_1G15490 and ATTanz_1_1G42390 and ATTanz_1_1G59910 and ATTanz_1_1G70640 and ATTanz_1_2G14190 and ATTanz_1_2G29960 and ATTanz_1_3G30260 and ATTanz_1_3G46540 and ATTanz_1_4G28350 and AtCg00070 and AtCg00080 and AtCg00220 and AtCg00270 and AtCg00300 and AtCg00550 and AtCg00560 and AtCg00570 and AtCg00580 and AtCg00690 and AtCg00700

2441. photosystem II, EC 1.10.3.9
   2 H2O, water [chloroplast] + 4 H+, proton [chloroplast] + 4 Photon [chloroplast] + 2 Plastoquinone-9 [chloroplast] + 0.00847227 prot_G00024 [chloroplast] + 0.00585607 prot_G00137 [chloroplast] + 0.00852701 prot_G00232 [chloroplast] + 0.0043989 prot_G00284 [chloroplast] + 0.00411388 prot_G00503 [chloroplast] + 0.00354605 prot_G00579 [chloroplast] + 0.0105973 prot_G00800 [chloroplast] + 0.00334461 prot_G00816 [chloroplast] + 0.00721216 prot_G01079 [chloroplast] + 0.0033811 prot_G01636 [chloroplast] + 0.0266649 prot_G01696 [chloroplast] + 0.0118793 prot_G01726 [chloroplast] + 0.0167511 prot_G01767 [chloroplast] + 0.0144323 prot_P56761 [chloroplast] + 0.00342562 prot_P56779 [chloroplast] + 0.00150243 prot_P56781 [chloroplast] + 0.0025454 prot_P56782 [chloroplast] + 0.00239724 prot_P56790 [chloroplast] + 0.00163125 prot_P60129 [chloroplast] + 0.00139477 prot_P61839 [chloroplast] + 0.00161446 prot_P62095 [chloroplast] + 0.00152104 prot_P62100 [chloroplast] + 0.00138054 prot_P62109 [chloroplast] + 0.00172321 prot_P62113 [chloroplast] => O2, oxygen [chloroplast] + 4 H+, proton [thylakoidLumen] + 2 Plastoquinol-9 [chloroplast]
   Genes: ATTanz_1_CG10040 and ATTanz_1_CG10590 and ATTanz_1_CG11040 and ATTanz_1_CG11350 and ATTanz_1_1G15490 and ATTanz_1_1G42390 and ATTanz_1_1G59910 and ATTanz_1_1G70640 and ATTanz_1_2G14190 and ATTanz_1_2G29960 and ATTanz_1_3G30260 and ATTanz_1_3G46540 and ATTanz_1_4G28350 and AtCg00070 and AtCg00080 and AtCg00220 and AtCg00270 and AtCg00300 and AtCg00550 and AtCg00560 and AtCg00570 and AtCg00580 and AtCg00690 and AtCg00700

2442. photosystem II, EC 1.10.3.9
   2 H2O, water [chloroplast] + 4 H+, proton [chloroplast] + 4 Photon [chloroplast] + 2 Plastoquinone-9 [chloroplast] + 0.00847227 prot_G00024 [chloroplast] + 0.00585607 prot_G00137 [chloroplast] + 0.00852701 prot_G00232 [chloroplast] + 0.0043989 prot_G00284 [chloroplast] + 0.00411388 prot_G00503 [chloroplast] + 0.00354605 prot_G00579 [chloroplast] + 0.0105973 prot_G00800 [chloroplast] + 0.00334461 prot_G00816 [chloroplast] + 0.00721216 prot_G01079 [chloroplast] + 0.0170967 prot_G01601 [chloroplast] + 0.0266649 prot_G01696 [chloroplast] + 0.0118793 prot_G01726 [chloroplast] + 0.0033811 prot_G01765 [chloroplast] + 0.0144323 prot_P56761 [chloroplast] + 0.00342562 prot_P56779 [chloroplast] + 0.00150243 prot_P56781 [chloroplast] + 0.0025454 prot_P56782 [chloroplast] + 0.00239724 prot_P56790 [chloroplast] + 0.00163125 prot_P60129 [chloroplast] + 0.00139477 prot_P61839 [chloroplast] + 0.00161446 prot_P62095 [chloroplast] + 0.00152104 prot_P62100 [chloroplast] + 0.00138054 prot_P62109 [chloroplast] + 0.00172321 prot_P62113 [chloroplast] => O2, oxygen [chloroplast] + 4 H+, proton [thylakoidLumen] + 2 Plastoquinol-9 [chloroplast]
   Genes: ATTanz_1_CG10040 and ATTanz_1_CG10590 and ATTanz_1_CG11030 and ATTanz_1_CG11360 and ATTanz_1_1G15490 and ATTanz_1_1G42390 and ATTanz_1_1G59910 and ATTanz_1_1G70640 and ATTanz_1_2G14190 and ATTanz_1_2G29960 and ATTanz_1_3G30260 and ATTanz_1_3G46540 and ATTanz_1_4G28350 and AtCg00070 and AtCg00080 and AtCg00220 and AtCg00270 and AtCg00300 and AtCg00550 and AtCg00560 and AtCg00570 and AtCg00580 and AtCg00690 and AtCg00700

2443. photosystem II, EC 1.10.3.9
   2 H2O, water [chloroplast] + 4 H+, proton [chloroplast] + 4 Photon [chloroplast] + 2 Plastoquinone-9 [chloroplast] + 0.00847227 prot_G00024 [chloroplast] + 0.00585607 prot_G00137 [chloroplast] + 0.00852701 prot_G00232 [chloroplast] + 0.0043989 prot_G00284 [chloroplast] + 0.00411388 prot_G00503 [chloroplast] + 0.00354605 prot_G00579 [chloroplast] + 0.0105973 prot_G00800 [chloroplast] + 0.00334461 prot_G00816 [chloroplast] + 0.00721216 prot_G01079 [chloroplast] + 0.0033811 prot_G01568 [chloroplast] + 0.0266649 prot_G01696 [chloroplast] + 0.0118793 prot_G01726 [chloroplast] + 0.0170967 prot_G01731 [chloroplast] + 0.0144323 prot_P56761 [chloroplast] + 0.00342562 prot_P56779 [chloroplast] + 0.00150243 prot_P56781 [chloroplast] + 0.0025454 prot_P56782 [chloroplast] + 0.00239724 prot_P56790 [chloroplast] + 0.00163125 prot_P60129 [chloroplast] + 0.00139477 prot_P61839 [chloroplast] + 0.00161446 prot_P62095 [chloroplast] + 0.00152104 prot_P62100 [chloroplast] + 0.00138054 prot_P62109 [chloroplast] + 0.00172321 prot_P62113 [chloroplast] => O2, oxygen [chloroplast] + 4 H+, proton [thylakoidLumen] + 2 Plastoquinol-9 [chloroplast]
   Genes: ATTanz_1_CG10040 and ATTanz_1_CG10590 and ATTanz_1_CG10940 and ATTanz_1_CG11450 and ATTanz_1_1G15490 and ATTanz_1_1G42390 and ATTanz_1_1G59910 and ATTanz_1_1G70640 and ATTanz_1_2G14190 and ATTanz_1_2G29960 and ATTanz_1_3G30260 and ATTanz_1_3G46540 and ATTanz_1_4G28350 and AtCg00070 and AtCg00080 and AtCg00220 and AtCg00270 and AtCg00300 and AtCg00550 and AtCg00560 and AtCg00570 and AtCg00580 and AtCg00690 and AtCg00700

2444. photosystem II, EC 1.10.3.9
   2 H2O, water [chloroplast] + 4 H+, proton [chloroplast] + 4 Photon [chloroplast] + 2 Plastoquinone-9 [chloroplast] + 0.00847227 prot_G00024 [chloroplast] + 0.00585607 prot_G00137 [chloroplast] + 0.00852701 prot_G00232 [chloroplast] + 0.0043989 prot_G00284 [chloroplast] + 0.00411388 prot_G00503 [chloroplast] + 0.00354605 prot_G00579 [chloroplast] + 0.0105973 prot_G00800 [chloroplast] + 0.00334461 prot_G00816 [chloroplast] + 0.00721216 prot_G01079 [chloroplast] + 0.0170967 prot_G01639 [chloroplast] + 0.0266649 prot_G01696 [chloroplast] + 0.0033811 prot_G01722 [chloroplast] + 0.0118793 prot_G01726 [chloroplast] + 0.0144323 prot_P56761 [chloroplast] + 0.00342562 prot_P56779 [chloroplast] + 0.00150243 prot_P56781 [chloroplast] + 0.0025454 prot_P56782 [chloroplast] + 0.00239724 prot_P56790 [chloroplast] + 0.00163125 prot_P60129 [chloroplast] + 0.00139477 prot_P61839 [chloroplast] + 0.00161446 prot_P62095 [chloroplast] + 0.00152104 prot_P62100 [chloroplast] + 0.00138054 prot_P62109 [chloroplast] + 0.00172321 prot_P62113 [chloroplast] => O2, oxygen [chloroplast] + 4 H+, proton [thylakoidLumen] + 2 Plastoquinol-9 [chloroplast]
   Genes: ATTanz_1_CG10040 and ATTanz_1_CG10590 and ATTanz_1_CG10930 and ATTanz_1_CG11460 and ATTanz_1_1G15490 and ATTanz_1_1G42390 and ATTanz_1_1G59910 and ATTanz_1_1G70640 and ATTanz_1_2G14190 and ATTanz_1_2G29960 and ATTanz_1_3G30260 and ATTanz_1_3G46540 and ATTanz_1_4G28350 and AtCg00070 and AtCg00080 and AtCg00220 and AtCg00270 and AtCg00300 and AtCg00550 and AtCg00560 and AtCg00570 and AtCg00580 and AtCg00690 and AtCg00700

2445. photosystem II, EC 1.10.3.9
   2 H2O, water [chloroplast] + 4 H+, proton [chloroplast] + 4 Photon [chloroplast] + 2 Plastoquinone-9 [chloroplast] + 0.00847227 prot_G00024 [chloroplast] + 0.00585607 prot_G00137 [chloroplast] + 0.00852701 prot_G00232 [chloroplast] + 0.0043989 prot_G00284 [chloroplast] + 0.00411388 prot_G00503 [chloroplast] + 0.00354605 prot_G00579 [chloroplast] + 0.0105973 prot_G00800 [chloroplast] + 0.00334461 prot_G00816 [chloroplast] + 0.00721216 prot_G01079 [chloroplast] + 0.0033811 prot_G01636 [chloroplast] + 0.0118793 prot_G01706 [chloroplast] + 0.0167511 prot_G01767 [chloroplast] + 0.014829 prot_G01779 [chloroplast] + 0.0144323 prot_P56761 [chloroplast] + 0.00342562 prot_P56779 [chloroplast] + 0.00150243 prot_P56781 [chloroplast] + 0.0025454 prot_P56782 [chloroplast] + 0.00239724 prot_P56790 [chloroplast] + 0.00163125 prot_P60129 [chloroplast] + 0.00139477 prot_P61839 [chloroplast] + 0.00161446 prot_P62095 [chloroplast] + 0.00152104 prot_P62100 [chloroplast] + 0.00138054 prot_P62109 [chloroplast] + 0.00172321 prot_P62113 [chloroplast] => O2, oxygen [chloroplast] + 4 H+, proton [thylakoidLumen] + 2 Plastoquinol-9 [chloroplast]
   Genes: ATTanz_1_CG10190 and ATTanz_1_CG10430 and ATTanz_1_CG11040 and ATTanz_1_CG11350 and ATTanz_1_1G15490 and ATTanz_1_1G42390 and ATTanz_1_1G59910 and ATTanz_1_1G70640 and ATTanz_1_2G14190 and ATTanz_1_2G29960 and ATTanz_1_3G30260 and ATTanz_1_3G46540 and ATTanz_1_4G28350 and AtCg00070 and AtCg00080 and AtCg00220 and AtCg00270 and AtCg00300 and AtCg00550 and AtCg00560 and AtCg00570 and AtCg00580 and AtCg00690 and AtCg00700

2446. photosystem II, EC 1.10.3.9
   2 H2O, water [chloroplast] + 4 H+, proton [chloroplast] + 4 Photon [chloroplast] + 2 Plastoquinone-9 [chloroplast] + 0.00847227 prot_G00024 [chloroplast] + 0.00585607 prot_G00137 [chloroplast] + 0.00852701 prot_G00232 [chloroplast] + 0.0043989 prot_G00284 [chloroplast] + 0.00411388 prot_G00503 [chloroplast] + 0.00354605 prot_G00579 [chloroplast] + 0.00334461 prot_G00816 [chloroplast] + 0.00721216 prot_G01079 [chloroplast] + 0.0106338 prot_G01365 [chloroplast] + 0.0118793 prot_G01575 [chloroplast] + 0.0266649 prot_G01696 [chloroplast] + 0.0033811 prot_G01722 [chloroplast] + 0.0167511 prot_G01767 [chloroplast] + 0.0144323 prot_P56761 [chloroplast] + 0.00342562 prot_P56779 [chloroplast] + 0.00150243 prot_P56781 [chloroplast] + 0.0025454 prot_P56782 [chloroplast] + 0.00239724 prot_P56790 [chloroplast] + 0.00163125 prot_P60129 [chloroplast] + 0.00139477 prot_P61839 [chloroplast] + 0.00161446 prot_P62095 [chloroplast] + 0.00152104 prot_P62100 [chloroplast] + 0.00138054 prot_P62109 [chloroplast] + 0.00172321 prot_P62113 [chloroplast] => O2, oxygen [chloroplast] + 4 H+, proton [thylakoidLumen] + 2 Plastoquinol-9 [chloroplast]
   Genes: ATTanz_1_CG10110 and ATTanz_1_CG10590 and ATTanz_1_CG11350 and ATTanz_1_CG11460 and ATTanz_1_1G15490 and ATTanz_1_1G42390 and ATTanz_1_1G59910 and ATTanz_1_1G70640 and ATTanz_1_2G14190 and ATTanz_1_2G29960 and ATTanz_1_3G30260 and ATTanz_1_4G28350 and ATTanz_1_5G66040 and AtCg00070 and AtCg00080 and AtCg00220 and AtCg00270 and AtCg00300 and AtCg00550 and AtCg00560 and AtCg00570 and AtCg00580 and AtCg00690 and AtCg00700

2447. photosystem II, EC 1.10.3.9
   2 H2O, water [chloroplast] + 4 H+, proton [chloroplast] + 4 Photon [chloroplast] + 2 Plastoquinone-9 [chloroplast] + 0.00847227 prot_G00024 [chloroplast] + 0.00585607 prot_G00137 [chloroplast] + 0.00852701 prot_G00232 [chloroplast] + 0.0043989 prot_G00284 [chloroplast] + 0.00411388 prot_G00503 [chloroplast] + 0.00354605 prot_G00579 [chloroplast] + 0.0105973 prot_G00800 [chloroplast] + 0.00334461 prot_G00816 [chloroplast] + 0.00721216 prot_G01079 [chloroplast] + 0.0170967 prot_G01601 [chloroplast] + 0.0118793 prot_G01706 [chloroplast] + 0.0033811 prot_G01765 [chloroplast] + 0.014829 prot_G01779 [chloroplast] + 0.0144323 prot_P56761 [chloroplast] + 0.00342562 prot_P56779 [chloroplast] + 0.00150243 prot_P56781 [chloroplast] + 0.0025454 prot_P56782 [chloroplast] + 0.00239724 prot_P56790 [chloroplast] + 0.00163125 prot_P60129 [chloroplast] + 0.00139477 prot_P61839 [chloroplast] + 0.00161446 prot_P62095 [chloroplast] + 0.00152104 prot_P62100 [chloroplast] + 0.00138054 prot_P62109 [chloroplast] + 0.00172321 prot_P62113 [chloroplast] => O2, oxygen [chloroplast] + 4 H+, proton [thylakoidLumen] + 2 Plastoquinol-9 [chloroplast]
   Genes: ATTanz_1_CG10190 and ATTanz_1_CG10430 and ATTanz_1_CG11030 and ATTanz_1_CG11360 and ATTanz_1_1G15490 and ATTanz_1_1G42390 and ATTanz_1_1G59910 and ATTanz_1_1G70640 and ATTanz_1_2G14190 and ATTanz_1_2G29960 and ATTanz_1_3G30260 and ATTanz_1_3G46540 and ATTanz_1_4G28350 and AtCg00070 and AtCg00080 and AtCg00220 and AtCg00270 and AtCg00300 and AtCg00550 and AtCg00560 and AtCg00570 and AtCg00580 and AtCg00690 and AtCg00700

2448. photosystem II, EC 1.10.3.9
   2 H2O, water [chloroplast] + 4 H+, proton [chloroplast] + 4 Photon [chloroplast] + 2 Plastoquinone-9 [chloroplast] + 0.00847227 prot_G00024 [chloroplast] + 0.00585607 prot_G00137 [chloroplast] + 0.00852701 prot_G00232 [chloroplast] + 0.0043989 prot_G00284 [chloroplast] + 0.00411388 prot_G00503 [chloroplast] + 0.00354605 prot_G00579 [chloroplast] + 0.0105973 prot_G00800 [chloroplast] + 0.00334461 prot_G00816 [chloroplast] + 0.00721216 prot_G01079 [chloroplast] + 0.0033811 prot_G01568 [chloroplast] + 0.0118793 prot_G01706 [chloroplast] + 0.0170967 prot_G01731 [chloroplast] + 0.014829 prot_G01779 [chloroplast] + 0.0144323 prot_P56761 [chloroplast] + 0.00342562 prot_P56779 [chloroplast] + 0.00150243 prot_P56781 [chloroplast] + 0.0025454 prot_P56782 [chloroplast] + 0.00239724 prot_P56790 [chloroplast] + 0.00163125 prot_P60129 [chloroplast] + 0.00139477 prot_P61839 [chloroplast] + 0.00161446 prot_P62095 [chloroplast] + 0.00152104 prot_P62100 [chloroplast] + 0.00138054 prot_P62109 [chloroplast] + 0.00172321 prot_P62113 [chloroplast] => O2, oxygen [chloroplast] + 4 H+, proton [thylakoidLumen] + 2 Plastoquinol-9 [chloroplast]
   Genes: ATTanz_1_CG10190 and ATTanz_1_CG10430 and ATTanz_1_CG10940 and ATTanz_1_CG11450 and ATTanz_1_1G15490 and ATTanz_1_1G42390 and ATTanz_1_1G59910 and ATTanz_1_1G70640 and ATTanz_1_2G14190 and ATTanz_1_2G29960 and ATTanz_1_3G30260 and ATTanz_1_3G46540 and ATTanz_1_4G28350 and AtCg00070 and AtCg00080 and AtCg00220 and AtCg00270 and AtCg00300 and AtCg00550 and AtCg00560 and AtCg00570 and AtCg00580 and AtCg00690 and AtCg00700

2449. photosystem II, EC 1.10.3.9
   2 H2O, water [chloroplast] + 4 H+, proton [chloroplast] + 4 Photon [chloroplast] + 2 Plastoquinone-9 [chloroplast] + 0.00847227 prot_G00024 [chloroplast] + 0.00585607 prot_G00137 [chloroplast] + 0.00852701 prot_G00232 [chloroplast] + 0.0043989 prot_G00284 [chloroplast] + 0.00411388 prot_G00503 [chloroplast] + 0.00354605 prot_G00579 [chloroplast] + 0.0105973 prot_G00800 [chloroplast] + 0.00334461 prot_G00816 [chloroplast] + 0.00721216 prot_G01079 [chloroplast] + 0.0170967 prot_G01639 [chloroplast] + 0.0118793 prot_G01706 [chloroplast] + 0.0033811 prot_G01722 [chloroplast] + 0.014829 prot_G01779 [chloroplast] + 0.0144323 prot_P56761 [chloroplast] + 0.00342562 prot_P56779 [chloroplast] + 0.00150243 prot_P56781 [chloroplast] + 0.0025454 prot_P56782 [chloroplast] + 0.00239724 prot_P56790 [chloroplast] + 0.00163125 prot_P60129 [chloroplast] + 0.00139477 prot_P61839 [chloroplast] + 0.00161446 prot_P62095 [chloroplast] + 0.00152104 prot_P62100 [chloroplast] + 0.00138054 prot_P62109 [chloroplast] + 0.00172321 prot_P62113 [chloroplast] => O2, oxygen [chloroplast] + 4 H+, proton [thylakoidLumen] + 2 Plastoquinol-9 [chloroplast]
   Genes: ATTanz_1_CG10190 and ATTanz_1_CG10430 and ATTanz_1_CG10930 and ATTanz_1_CG11460 and ATTanz_1_1G15490 and ATTanz_1_1G42390 and ATTanz_1_1G59910 and ATTanz_1_1G70640 and ATTanz_1_2G14190 and ATTanz_1_2G29960 and ATTanz_1_3G30260 and ATTanz_1_3G46540 and ATTanz_1_4G28350 and AtCg00070 and AtCg00080 and AtCg00220 and AtCg00270 and AtCg00300 and AtCg00550 and AtCg00560 and AtCg00570 and AtCg00580 and AtCg00690 and AtCg00700